One subsystem of Path2Models BMID000000140321, a genome-scale metabolic model of Marinithermus hydrothermalis (strain DSM 14884 / JCM 11576 / T1): 42 reactions and 64 genes.
The model assigns no subsystems; reactions are grouped by the KEGG pathway of their KEGG reaction, so a group may be only a fragment of its pathway. Arrows are two-way because the pipeline did not curate directions.

reaction | equation | compartment | EC | gene rule | PMID
Acetyl-CoA:acetyl-CoA C-acetyltransferase | CoA + acetoacetyl-CoA(4-) ⇌ 2 acetyl-CoA(4-) | intracellular | 2.3.1.16, 2.3.1.9 | Marky_1055 | -
acetyl-CoA:enzyme N6-(dihydrolipoyl)lysine S-acetyltransferase | dihydrolipoylprotein + acetyl-CoA(4-) ⇌ CoA + [Dihydrolipoyllysine-residue acetyltransferase] S-acetyldihydrolipoyllysine | intracellular | 2.3.1.12 | Marky_0618 or Marky_0708 or Marky_0617 or Marky_0707 or Marky_1234 or Marky_1235 or Marky_1857 | -
R03270 | H(+) + [Dihydrolipoyllysine-residue acetyltransferase] S-acetyldihydrolipoyllysine + Thiamine diphosphate ⇌ 2-Hydroxyethyl-ThPP + Enzyme N6-(lipoyl)lysine | intracellular | 1.2.4.1 | Marky_0617 or Marky_1234 or Marky_1235 or Marky_0618 or Marky_0707 or Marky_0708 or Marky_1857 | -
pyruvate:thiamin diphosphate acetaldehydetransferase (decarboxylating) | H(+) + H(+) + pyruvate + Thiamine diphosphate ⇌ CO(2) + 2-Hydroxyethyl-ThPP | intracellular | 1.2.4.1, 2.2.1.6, 4.1.1.1 | Marky_0617 or Marky_1234 or Marky_1235 or Marky_0956 or Marky_0957 or Marky_0618 or Marky_0707 or Marky_0708 or Marky_1857 or MetaCyc_GHEE_643_MONOMER or MetaCyc_GHEE_1268_MONOMER | -
ATP:oxaloacetate carboxy-lyase (transphosphorylating;phosphoenolpyruvate-forming) | CO(2) + ADP + phosphoenolpyruvate ⇌ ATP + oxaloacetate | intracellular | 4.1.1.49 | Marky_1958 or Marky_0885 or MetaCyc_GHEE_2011_MONOMER | -
(S)-malate:NAD+ oxidoreductase | H(+) + NADH(2-) + oxaloacetate ⇌ NAD(+) + (S)-malate | intracellular | 1.1.1.299, 1.1.1.37, 1.1.1.38 | Marky_1259 or MetaCyc_GHEE_1292_MONOMER | -
(S)-malate hydro-lyase (fumarate-forming) | H2O + fumarate(2-) ⇌ (S)-malate | intracellular | 4.2.1.2 | Marky_1418 or MetaCyc_GHEE_1456_MONOMER | -
(S)-malate:NAD+ oxidoreductase (decarboxylating) | NAD(+) + (S)-malate ⇌ NADH(2-) + CO(2) + pyruvate | intracellular | 1.1.1.38, 1.1.1.39, 1.1.1.40, 4.1.1.3 | Marky_1258 or MetaCyc_GHEE_1291_MONOMER | -
phosphate:oxaloacetate carboxy-lyase (adding phosphate;phosphoenolpyruvate-forming) | H(+) + oxaloacetate + phosphate ⇌ CO(2) + H2O + phosphoenolpyruvate | intracellular | 4.1.1.31 | Marky_0885 or Marky_1958 | -
pyruvate:ferredoxin 2-oxidoreductase (CoA-acetylating) | H(+) + CO(2) + reduced ferredoxin + acetyl-CoA(4-) ⇌ CoA + oxidized ferredoxin + pyruvate | intracellular | 1.2.7.-, 1.2.7.1 | Marky_0617 or Marky_0618 or Marky_0707 or Marky_0708 or Marky_1234 or Marky_1235 or Marky_1857 | -
(S)-Lactate:NAD+ oxidoreductase | H(+) + NADH(2-) + pyruvate ⇌ (S)-lactate + NAD(+) | intracellular | 1.1.1.27 | Marky_0239 or MetaCyc_GHEE_249_MONOMER | -
(S)-Lactate:ferricytochrome-c 2-oxidoreductase | 2 H(+) + pyruvate + 2 ferrocytochrome c ⇌ (S)-lactate + 2 ferricytochrome c | intracellular | 1.1.2.3 | Marky_0239 | -
(R)-Lactate:ferricytochrome-c 2-oxidoreductase | 2 H(+) + pyruvate + 2 ferrocytochrome c ⇌ 2 ferricytochrome c + (R)-lactate | intracellular | 1.1.2.4 | Marky_1976 | -
(R)-S-Lactoylglutathione hydrolase | H(+) + (R)-lactate + glutathione ⇌ (R)-S-lactoylglutathionate(1-) + H2O | intracellular | 3.1.2.6 | Marky_0365 | -
(R)-Lactaldehyde:NAD+ 2-oxidoreductase | H2O + NAD(+) + (R)-lactaldehyde ⇌ 2 H(+) + NADH(2-) + (R)-lactate | intracellular | 1.2.1.21, 1.2.1.23 | - | -
(R)-Lactate:NAD+ oxidoreductase | H(+) + NADH(2-) + pyruvate ⇌ (R)-lactate + NAD(+) | intracellular | 1.1.1.28 | MetaCyc_GHEE_899_MONOMER | -
Acetaldehyde:NAD+ oxidoreductase | H2O + acetaldehyde + NAD(+) ⇌ 2 H(+) + NADH(2-) + acetate | intracellular | 1.17.1.4, 1.2.1.18, 1.2.1.19, 1.2.1.21, 1.2.1.22, 1.2.1.24, 1.2.1.28, 1.2.1.3, 1.2.1.31, 1.2.1.32, 1.2.1.36, 1.2.1.39, 1.2.1.41, 1.2.1.46, 1.2.1.47, 1.2.1.48, 1.2.1.5, 1.2.1.69, 1.2.1.8, 1.5.1.12 | Marky_1255 or MetaCyc_GHEE_942_MONOMER or MetaCyc_GHEE_1288_MONOMER | -
ATP:acetate phosphotransferase | acetyl phosphate(2-) + ADP ⇌ acetate + ATP | intracellular | 2.7.2.1, 2.7.2.15 | Marky_1410 or MetaCyc_GHEE_1448_MONOMER | -
ATP:acetate adenylyltransferase | H(+) + acetate + ATP ⇌ diphosphate(3-) + acetyl AMP | intracellular | 6.2.1.1 | Marky_1370 or Marky_1612 or Marky_1817 or Marky_1818 | -
acetyl adenylate:CoA acetyltransferase | H(+) + AMP + acetyl-CoA(4-) ⇌ CoA + acetyl AMP | intracellular | 6.2.1.1 | Marky_1370 or Marky_1612 or Marky_1817 or Marky_1818 | -
ATP:pyruvate,phosphate phosphotransferase | pyruvate + ATP + phosphate ⇌ H(+) + diphosphate(3-) + AMP + phosphoenolpyruvate | intracellular | 2.7.9.1 | Marky_1390 or MetaCyc_GHEE_1428_MONOMER | -
ATP:pyruvate 2-O-phosphotransferase | pyruvate + ATP ⇌ H(+) + ADP + phosphoenolpyruvate | intracellular | 2.7.1.40 | Marky_0004 or Marky_2235 or MetaCyc_GHEE_641_MONOMER or MetaCyc_GHEE_4_MONOMER | -
NTP:pyruvate O2-phosphotransferase | pyruvate + ribonucleoside triphosphate ⇌ ribonucleoside diphosphate + phosphoenolpyruvate | intracellular | 2.7.1.40 | Marky_0004 | -
GTP:oxaloacetate carboxy-lyase (adding GTP;phosphoenolpyruvate-forming) | H(+) + oxaloacetate + GTP ⇌ CO(2) + GDP(2-) + phosphoenolpyruvate | intracellular | 4.1.1.32 | Marky_0885 or Marky_1958 | -
ITP:oxaloacetate carboxy-lyase (adding ITP; phosphoenolpyruvate-forming) | H(+) + CO(2) + phosphoenolpyruvate + IDP ⇌ ITP(3-) + oxaloacetate | intracellular | 4.1.1.32, 4.1.1.49 | Marky_0885 or Marky_1958 | -
(S)-Lactate:oxaloacetate oxidoreductase | pyruvate + (S)-malate ⇌ (S)-lactate + oxaloacetate | intracellular | 1.1.99.7 | Marky_0239 | -
(S)-malate:NADP+ oxidoreductase | H(+) + oxaloacetate + NADPH ⇌ NADP(+) + (S)-malate | intracellular | 1.1.1.299, 1.1.1.82 | Marky_1259 | -
acetyl-CoA:glyoxylate C-acetyltransferase (thioester-hydrolysing, carboxymethyl-forming) | H2O + acetyl-CoA(4-) + glyoxylate ⇌ H(+) + CoA + (S)-malate | intracellular | 2.3.3.9, 4.1.3.2 | Marky_1223 or MetaCyc_GHEE_1256_MONOMER | -
(S)-Malate:NADP+ oxidoreductase(oxaloacetate-decarboxylating) | CO(2) + pyruvate + NADPH ⇌ NADP(+) + (S)-malate | intracellular | 1.1.1.38, 1.1.1.39, 1.1.1.40, 4.1.1.3 | MetaCyc_GHEE_1291_MONOMER | -
Acetaldehyde:NADP+ oxidoreductase | H2O + NADP(+) + acetaldehyde ⇌ 2 H(+) + acetate + NADPH | intracellular | 1.2.1.3, 1.2.1.4, 1.2.1.5 | Marky_1255 | -
Acetyl phosphate phosphohydrolase | H2O + acetyl phosphate(2-) ⇌ H(+) + acetate + phosphate | intracellular | 3.6.1.7 | Marky_1351 | -
diphosphate:acetate phosphotransferase | acetyl phosphate(2-) + phosphate ⇌ diphosphate(3-) + acetate | intracellular | 2.7.2.12 | Marky_1410 | -
Acetate:CoA ligase (ADP-forming) | CoA + acetate + ATP ⇌ acetyl-CoA(4-) + ADP + phosphate | intracellular | 6.2.1.13 | Marky_1370 or Marky_1612 or Marky_1817 or Marky_1818 | -
acetyl-CoA:3-methyl-2-oxobutanoate C-acetyltransferase (thioester-hydrolysing, carboxymethyl-forming) | H2O + acetyl-CoA(4-) + 3-methyl-2-oxobutanoate ⇌ H(+) + CoA + (2S)-2-isopropylmalate(2-) | intracellular | 2.3.3.13, 4.1.3.12 | Marky_0959 or Marky_0960 or MetaCyc_GHEE_987_MONOMER | -
acetyl-CoA:2-oxoglutarate C-acetyltransferase (thioester-hydrolysing, carboxymethyl forming) | H2O + 2-oxoglutarate + acetyl-CoA(4-) ⇌ H(+) + (2R)-homocitrate + CoA | intracellular | 2.3.3.14, 4.1.3.21 | Marky_0673 or MetaCyc_GHEE_700_MONOMER | -
Acetyl-CoA:carbon-dioxide ligase (ADP-forming) | H(+) + malonyl-CoA(5-) + ADP + phosphate ⇌ acetyl-CoA(4-) + ATP + bicarbonate | intracellular | 6.4.1.2 | Marky_0371 or Marky_0372 or Marky_0819 or Marky_0820 | -
Acetyl-CoA:formate C-acetyltransferase | CoA + pyruvate ⇌ acetyl-CoA(4-) + formate | intracellular | 1.97.1.4, 2.3.1.54 | Marky_0617 or Marky_0618 or Marky_0707 or Marky_0708 or Marky_1234 or Marky_1235 or Marky_1857 | -
acetaldehyde:NAD+ oxidoreductase (CoA-acetylating) | H(+) + NADH(2-) + acetyl-CoA(4-) ⇌ CoA + acetaldehyde + NAD(+) | intracellular | 1.2.1.10 | MetaCyc_GHEE_942_MONOMER or MetaCyc_GHEE_1288_MONOMER | -
enzyme N6-(dihydrolipoyl)lysine:NAD+ oxidoreductase | H(+) + NADH(2-) + Enzyme N6-(lipoyl)lysine ⇌ dihydrolipoylprotein + NAD(+) | intracellular | 1.8.1.4 | Marky_0707 or Marky_1857 or Marky_0696 or Marky_0697 or Marky_1855 or Marky_1856 or Marky_0709 or Marky_0710 or Marky_0617 or Marky_0618 or Marky_0708 or Marky_1234 or Marky_1235 | -
acetyl-CoA:phosphate acetyltransferase | CoA + acetyl phosphate(2-) ⇌ acetyl-CoA(4-) + phosphate | intracellular | 2.3.1.8 | MetaCyc_GHEE_1529_MONOMER | -
ATP:pyruvate,water phosphotransferase | H2O + pyruvate + ATP ⇌ 2 H(+) + AMP + phosphoenolpyruvate + phosphate | intracellular | 2.7.9.2 | Marky_0004 or MetaCyc_GHEE_1428_MONOMER | -
Succinate:ubiquinone oxidoreductase | succinate(2-) + Ubiquinone ⇌ Ubiquinol + fumarate(2-) | intracellular | 1.3.5.1 | Marky_1615 or Marky_1616 or Marky_1617 or Marky_1618 | -

Genes: Marky_1255, MetaCyc_GHEE_942_MONOMER, MetaCyc_GHEE_1288_MONOMER, Marky_0617, Marky_1234, Marky_1235, Marky_0956, Marky_0957, Marky_0618, Marky_0707, Marky_0708, Marky_1857, MetaCyc_GHEE_643_MONOMER, MetaCyc_GHEE_1268_MONOMER, Marky_0239, MetaCyc_GHEE_249_MONOMER, Marky_0004, Marky_2235, MetaCyc_GHEE_641_MONOMER, MetaCyc_GHEE_4_MONOMER, Marky_0696, Marky_0697, Marky_1855, Marky_1856, Marky_0709, Marky_0710, Marky_1958, Marky_0885, MetaCyc_GHEE_2011_MONOMER, Marky_1418, MetaCyc_GHEE_1456_MONOMER, Marky_1259, MetaCyc_GHEE_1292_MONOMER, Marky_1055, Marky_0959, Marky_0960, MetaCyc_GHEE_987_MONOMER, Marky_0673, MetaCyc_GHEE_700_MONOMER, Marky_1410, MetaCyc_GHEE_1448_MONOMER, Marky_1390, MetaCyc_GHEE_1428_MONOMER, Marky_1976, Marky_0365, Marky_1258, MetaCyc_GHEE_1291_MONOMER, Marky_1223, MetaCyc_GHEE_1256_MONOMER, Marky_1370, Marky_1612, Marky_1817, Marky_1818, Marky_0371, Marky_0372, Marky_0819, Marky_0820, Marky_1351, Marky_1615, Marky_1616, Marky_1617, Marky_1618, MetaCyc_GHEE_1529_MONOMER, MetaCyc_GHEE_899_MONOMER

Subsystem: Pyruvate metabolism